One subsystem of modelseedpy_model (C-CoMP-STC/GEM-mit1002), a genome-scale metabolic model of an organism or community that the file does not name: 7 reactions and 4 genes.
The model file names no subsystems; reactions are grouped by the subsystem or pathway that their identifiers have in BiGG, VMH, KEGG or MetaCyc, so a group may be only a fragment of its pathway.

- Toxopyrimidine + ATP -> 4-Amino-5-phosphomethyl-2-methylpyrimidine + ADP + H+ in the cytosol. ATP:4-amino-5-hydroxymethyl-2-methylpyrimidine 5-phosphotransferase (EC 2.7.1.49), encoded by 91.
- ATP + H+ + 4-Amino-5-phosphomethyl-2-methylpyrimidine -> ADP + 4-Amino-2-methyl-5-diphosphomethylpyrimidine in the cytosol. ATP:4-amino-2-methyl-5-phosphomethylpyrimidine phosphotransferase (EC 2.7.4.7), encoded by 91.
- 4-Methyl-5--2-phosphoethyl-thiazole + 4-Amino-2-methyl-5-diphosphomethylpyrimidine -> Thiamine phosphate + PPi in the cytosol. 2-methyl-4-amino-5-hydroxymethylpyrimidine-diphosphate:4-methyl-5-(2-phosphoethyl)-thiazole 2-methyl-4-aminopyridine-5-methenyltransferase (EC 2.5.1.3), encoded by 91.
- ATP + H+ + Thiamine phosphate -> ADP + TPP in the cytosol. ATP:thiamin-phosphate phosphotransferase (EC 2.7.4.16), encoded by 2605.
- 2-(2-Carboxy-4-methylthiazol-5-yl)ethyl phosphate + 2 H+ + 4-Amino-2-methyl-5-diphosphomethylpyrimidine -> CO2 + PPi + Thiamine phosphate in the cytosol. thiamine-phosphate diphosphorylase (EC 2.5.1.3), encoded by 91.
- S-Adenosyl-L-methionine + AIR <-> CO + Formate + L-Methionine + H+ + 4-Amino-5-phosphomethyl-2-methylpyrimidine + 5'-Deoxyadenosine in the cytosol. thiC (gene name) (EC 4.1.99.17), encoded by 92.
- Pyruvate + H+ + Glyceraldehyde3-phosphate -> CO2 + 1-deoxy-D-xylulose5-phosphate in the cytosol. 1-Deoxy-D-xylulose-5-phosphate pyruvate-lyase (carboxylating) (EC 2.2.1.7), encoded by 2603.

Genes: 91, 2603, 2605, 92

Subsystem: Thiamine metabolism